Polycyclic aromatic hydrocarbon degradation in Rickettsia typhi str. TH1527
Subsystem of Path2Models BMID000000140488, a genome-scale metabolic model of Rickettsia typhi str. TH1527. It holds 1 reaction and 1 gene.
The model assigns no subsystems; reactions are grouped by the KEGG pathway of their KEGG reaction, so a group may be only a fragment of its pathway. Arrows are two-way because the pipeline did not curate directions.

reaction | equation | compartment | EC | gene rule | PMID
MNXR4119_i: Protocatechuate:oxygen 3,4-oxidoreductase (decyclizing) | 2 H(+) + 3-carboxy-cis,cis-muconate(3-) <-> 3,4-dihydroxybenzoate + dioxygen | intracellular | 1.13.11.3 | RTTH1527_01875 | -